KBase model GCF_000092425.1: Valine, leucine and isoleucine biosynthesis
Organism: Truepera radiovictrix DSM 17093
8 reactions and 6 genes.
The model file names no subsystems; reactions are grouped by the subsystem or pathway that their identifiers have in BiGG, VMH, KEGG or MetaCyc, so a group may be only a fragment of its pathway.

1. acetyl-CoA:3-methyl-2-oxobutanoate C-acetyltransferase (thioester-hydrolysing, carboxymethyl-forming) (rxn00902_c0), EC 2.3.3.13, 4.1.3.12
   H2O + Acetyl-CoA + 3-Methyl-2-oxobutanoate → CoA + H+ + 2-Isopropylmalate  (cytosol)
   Genes: TRAD_RS01055

2. 2-Isopropylmalate hydro-lyase (rxn02789_c0), EC 4.2.1.33
   2-Isopropylmalate ⇌ H2O + 2-Isopropylmaleate  (cytosol)
   Genes: TRAD_RS10955 or TRAD_RS10950 or (TRAD_RS10950 and TRAD_RS10955)

3. 3-Isopropylmalate hydro-lyase (rxn02811_c0), EC 4.2.1.33
   3-Isopropylmalate ⇌ H2O + 2-Isopropylmaleate  (cytosol)
   Genes: TRAD_RS10955 or TRAD_RS10950 or (TRAD_RS10950 and TRAD_RS10955)

4. (S)-2-Aceto-2-hydroxybutanoate:NADP+ oxidoreductase (isomerizing) (rxn03436_c0), EC 1.1.1.86, 5.4.99.3
   2-Aceto-2-hydroxybutanoate ⇌ (R)-3-Hydroxy-3-methyl-2-oxopentanoate  (cytosol)
   Genes: TRAD_RS01050

5. (R)-2,3-Dihydroxy-3-methylpentanoate:NADP+ oxidoreductase (isomerizing) (rxn03435_c0), EC 1.1.1.86
   NADP + 2,3-Dihydroxy-3-methylvalerate ⇌ NADPH + H+ + (R)-3-Hydroxy-3-methyl-2-oxopentanoate  (cytosol)
   Genes: TRAD_RS01050

6. 3-Isopropylmalate:NAD+ oxidoreductase (rxn03062_c0), EC 1.1.1.85
   NAD + 3-Isopropylmalate ⇌ NADH + H+ + 2-isopropyl-3-oxosuccinate  (cytosol)
   Genes: TRAD_RS10965

7. (R)-2,3-Dihydroxy-3-methylpentanoate hydro-lyase (rxn03437_c0), EC 4.2.1.9
   2,3-Dihydroxy-3-methylvalerate → H2O + 3MOP  (cytosol)
   Genes: TRAD_RS04930

8. (R)-2,3-Dihydroxy-3-methylbutanoate:NADP+ oxidoreductase (isomerizing) (rxn03068_c0), EC 1.1.1.86
   NADP + 2,3-Dihydroxy-isovalerate ⇌ NADPH + H+ + 2-Oxo-3-hydroxyisovalerate  (cytosol)
   Genes: TRAD_RS01050

Genes: TRAD_RS01055, TRAD_RS01050, TRAD_RS10955, TRAD_RS10950, TRAD_RS10965, TRAD_RS04930